One subsystem of SRR9220043.asm1 (Gibbons-Lab/2021_microbiome_course_data), a genome-scale metabolic model of an organism or community that the file does not name: 7 reactions and 6 genes.
The model file names no subsystems; reactions are grouped by the subsystem or pathway that their identifiers have in BiGG, VMH, KEGG or MetaCyc, so a group may be only a fragment of its pathway.

- Starch -> Dextrin in the extracellular space. Alpha amylase (EC 3.2.1.1), encoded by k141_8_38. MetaNetX MNXR95154.
- L-Arabinose + H+ + NADPH <-> L Arabinitol + NADP+ in the cytosol. Arabinose reductase (EC 1.1.1.2, 1.1.1.21), encoded by k141_3_45. MetaNetX MNXR95911.
- ATP + D Gluconate <-> 6-Phospho-D-gluconate + ADP + H+ in the cytosol. Gluconokinase (EC 2.7.1.12), no gene assigned. Rhea 19433, 19434; KEGG R01737; MetaNetX MNXR100390.
- Alpha L Arabinan + 3 H2O -> 3 L-Arabinose in the extracellular space. Alpha N arabinofuranosidase, encoded by k141_14_325 or k141_24_29. MetaNetX MNXR100955.
- 2-Methylcitrate <-> Methylisocitrate in the cytosol. Methyl cis aconitase, no gene assigned. MetaNetX MNXR95385.
- Dextrin + 2 H2O -> 2 D-Glucose in the cytosol. Maltodextrin glucosidase  dextrin, encoded by k141_10_5. MetaNetX MNXR101624.
- H+ + L-tartrate -> CO2 + (R)-Glycerate in the cytosol. Tartrate decarboxylase (EC 4.1.1.73), encoded by k141_8_48. Rhea 13317, 13318; KEGG R01751; MetaNetX MNXR104719.

Genes: k141_8_38, k141_3_45, k141_14_325, k141_24_29, k141_10_5, k141_8_48

Subsystem: Carbohydrates and related molecules